Carbon metabolism - Alicycliphilus denitrificans BC
KEGG pathway adn01200
Organism: Alicycliphilus denitrificans BC (Prokaryotes > Bacteria > Betaproteobacteria > Alicycliphilus)
Projected from a reference pathway through KEGG orthologs, so not all of it need apply to this organism.
Class: Pathway map

Glycolysis (Embden-Meyerhof pathway), glucose => pyruvate (module M00001, complete in this genome):
(1) alpha-D-Glucose => alpha-D-Glucose 6-phosphate. ATP + alpha-D-Glucose <=> ADP + alpha-D-Glucose 6-phosphate (R01786, EC 2.7.1.2). Catalysed by glucokinase: Alide_0598.
(2) alpha-D-Glucose 6-phosphate <=> D-Fructose 6-phosphate (R13199, EC 5.3.1.9). Catalysed by glucose-6-phosphate isomerase: Alide_0817.
(3) D-Fructose 6-phosphate => D-Fructose 1,6-bisphosphate. ATP + D-Fructose 6-phosphate <=> ADP + D-Fructose 1,6-bisphosphate (R00756, EC 2.7.1.11). Catalysed by ATP-dependent phosphofructokinase / diphosphate-dependent phosphofructokinase: Alide_3167.
(4) D-Fructose 1,6-bisphosphate <=> Glycerone phosphate + D-Glyceraldehyde 3-phosphate (R01068, EC 4.1.2.13). Catalysed by fructose-bisphosphate aldolase, class II: Alide_4158.
(5) Glycerone phosphate <=> D-Glyceraldehyde 3-phosphate. D-Glyceraldehyde 3-phosphate <=> Glycerone phosphate (R01015, EC 5.3.1.1). Catalysed by triosephosphate isomerase (TIM): Alide_1044.
(6) D-Glyceraldehyde 3-phosphate <=> 3-Phospho-D-glyceroyl phosphate. D-Glyceraldehyde 3-phosphate + Orthophosphate + NAD+ <=> 3-Phospho-D-glyceroyl phosphate + NADH + H+ (R01061, EC 1.2.1.12). Catalysed by glyceraldehyde 3-phosphate dehydrogenase (phosphorylating): Alide_4170.
(7) 3-Phospho-D-glyceroyl phosphate <=> 3-Phospho-D-glycerate. ATP + 3-Phospho-D-glycerate <=> ADP + 3-Phospho-D-glyceroyl phosphate (R01512, EC 2.7.2.3). Catalysed by phosphoglycerate kinase: Alide_4275.
(8) 3-Phospho-D-glycerate <=> 2-Phospho-D-glycerate. 2-Phospho-D-glycerate <=> 3-Phospho-D-glycerate (R01518, EC 5.4.2.11). Catalysed by 2,3-bisphosphoglycerate-dependent phosphoglycerate mutase: Alide_3438; 2,3-bisphosphoglycerate-dependent phosphoglycerate mutase: Alide_0589.
(9) 2-Phospho-D-glycerate <=> Phosphoenolpyruvate. 2-Phospho-D-glycerate <=> Phosphoenolpyruvate + H2O (R00658, EC 4.2.1.11). Catalysed by enolase 1/2/3: Alide_1091.
(10) Phosphoenolpyruvate => Pyruvate. ATP + Pyruvate <=> ADP + Phosphoenolpyruvate (R00200, EC 2.7.1.40). Catalysed by pyruvate kinase: Alide_4159.

Citrate cycle (TCA cycle, Krebs cycle) (module M00009, complete in this genome):
(1) Acetyl-CoA + Oxaloacetate <=> Citrate. Citrate + CoA <=> Acetyl-CoA + H2O + Oxaloacetate (R00351, EC 2.3.3.1, 2.3.3.5). Catalysed by citrate synthase: Alide_1605, Alide_1956; 2-methylcitrate synthase: Alide_1904.
(2) Citrate => Isocitrate. Citrate <=> cis-Aconitate + H2O (R01325, EC 4.2.1.3). Catalysed by aconitate hydratase: Alide_3071, Alide_3460; aconitate hydratase 2 / 2-methylisocitrate dehydratase: Alide_1966. Then: Isocitrate <=> cis-Aconitate + H2O (R01900, EC 4.2.1.3). Catalysed by aconitate hydratase: Alide_3071, Alide_3460; aconitate hydratase 2 / 2-methylisocitrate dehydratase: Alide_1966. Alternatively: Citrate <=> Isocitrate (R01324, EC 4.2.1.3). Catalysed by aconitate hydratase: Alide_3071, Alide_3460; aconitate hydratase 2 / 2-methylisocitrate dehydratase: Alide_1966.
(3) Isocitrate => 2-Oxoglutarate. Isocitrate + NADP+ <=> Oxalosuccinate + NADPH + H+ (R01899, EC 1.1.1.42). Catalysed by isocitrate dehydrogenase: Alide_2620, Alide_2622. Then: Oxalosuccinate <=> 2-Oxoglutarate + CO2 (R00268, EC 1.1.1.42). Catalysed by isocitrate dehydrogenase: Alide_2620, Alide_2622. Alternatively: Isocitrate + NADP+ <=> 2-Oxoglutarate + CO2 + NADPH + H+ (R00267, EC 1.1.1.42). Catalysed by isocitrate dehydrogenase: Alide_2620, Alide_2622.
(4) 2-Oxoglutarate + Enzyme N6-(lipoyl)lysine => [Dihydrolipoyllysine-residue succinyltransferase] S-succinyldihydrolipoyllysine. 2-Oxoglutarate + Thiamin diphosphate <=> 3-Carboxy-1-hydroxypropyl-ThPP + CO2 (R00621, EC 1.2.4.2). Catalysed by 2-oxoglutarate dehydrogenase E1 component: Alide_2670. Then: 3-Carboxy-1-hydroxypropyl-ThPP + Enzyme N6-(lipoyl)lysine <=> [Dihydrolipoyllysine-residue succinyltransferase] S-succinyldihydrolipoyllysine + Thiamin diphosphate (R03316, EC 1.2.4.2). Catalysed by 2-oxoglutarate dehydrogenase E1 component: Alide_2670. Alternatively: 2-Oxoglutarate + Enzyme N6-(lipoyl)lysine <=> [Dihydrolipoyllysine-residue succinyltransferase] S-succinyldihydrolipoyllysine + CO2 (R01700, EC 1.2.4.2). Catalysed by 2-oxoglutarate dehydrogenase E1 component: Alide_2670.
(5) [Dihydrolipoyllysine-residue succinyltransferase] S-succinyldihydrolipoyllysine => Succinyl-CoA + Enzyme N6-(dihydrolipoyl)lysine. Succinyl-CoA + Enzyme N6-(dihydrolipoyl)lysine <=> CoA + [Dihydrolipoyllysine-residue succinyltransferase] S-succinyldihydrolipoyllysine (R02570, EC 2.3.1.61). Catalysed by 2-oxoglutarate dehydrogenase E2 component (dihydrolipoamide succinyltransferase): Alide_2669.
(6) Enzyme N6-(dihydrolipoyl)lysine => Enzyme N6-(lipoyl)lysine. Enzyme N6-(dihydrolipoyl)lysine + NAD+ <=> Enzyme N6-(lipoyl)lysine + NADH + H+ (R07618, EC 1.8.1.4). Catalysed by dihydrolipoyl dehydrogenase: Alide_0631, Alide_2228, Alide_2406, Alide_2668.
(7) Succinyl-CoA <=> Succinate. ATP + Succinate + CoA <=> ADP + Orthophosphate + Succinyl-CoA (R00405, EC 6.2.1.5). Catalysed by succinyl-CoA synthetase alpha subunit: Alide_4265; succinyl-CoA synthetase beta subunit: Alide_4266. Alternatively: Succinyl-CoA + Acetate <=> Acetyl-CoA + Succinate (R10343, EC 2.8.3.18). Catalysed by succinyl-CoA:acetate CoA-transferase: Alide_0079.
(8) Succinate <=> Fumarate. Quinone + Succinate <=> Hydroquinone + Fumarate (R02164, EC 1.3.5.1). Catalysed by succinate dehydrogenase flavoprotein subunit: Alide_1959; succinate dehydrogenase iron-sulfur subunit: Alide_1958; succinate dehydrogenase cytochrome b subunit: Alide_1961; succinate dehydrogenase membrane anchor subunit: Alide_1960.
(9) Fumarate <=> (S)-Malate. (S)-Malate <=> Fumarate + H2O (R01082, EC 4.2.1.2). Catalysed by fumarate hydratase, class I: Alide_1141; fumarate hydratase, class II: Alide_1142.
(10) (S)-Malate <=> Oxaloacetate. (S)-Malate + NAD+ <=> Oxaloacetate + NADH + H+ (R00342, EC 1.1.1.37). Catalysed by malate dehydrogenase: Alide_1963.

Methylcitrate cycle (module M00982, complete in this genome):
(1) Oxaloacetate + Propanoyl-CoA <=> 2-Methylcitrate. 2-Methylcitrate + CoA <=> Propanoyl-CoA + Oxaloacetate + H2O (R00931, EC 2.3.3.5). Catalysed by 2-methylcitrate synthase: Alide_1904.
(2) 2-Methylcitrate => 2-Methyl-trans-aconitate. 2-Methylcitrate <=> 2-Methyl-trans-aconitate + H2O (R11263, EC 4.2.1.117). Catalysed by 2-methylcitrate dehydratase (2-methyl-trans-aconitate forming): Alide_1903.
(3) 2-Methyl-trans-aconitate <=> (Z)-But-2-ene-1,2,3-tricarboxylate (R11264, EC 5.3.3.-). Catalysed by 2-methylaconitate isomerase: Alide_1902.
(4) (Z)-But-2-ene-1,2,3-tricarboxylate <=> (2S,3R)-3-Hydroxybutane-1,2,3-tricarboxylate. (2S,3R)-3-Hydroxybutane-1,2,3-tricarboxylate <=> (Z)-But-2-ene-1,2,3-tricarboxylate + H2O (R04425, EC 4.2.1.99). Catalysed by aconitate hydratase 2 / 2-methylisocitrate dehydratase: Alide_1966.
(5) (2S,3R)-3-Hydroxybutane-1,2,3-tricarboxylate <=> Succinate. (2S,3R)-3-Hydroxybutane-1,2,3-tricarboxylate <=> Pyruvate + Succinate (R00409, EC 4.1.3.30). Catalysed by isocitrate/methylisocitrate lyase: Alide_2516.
(6) Succinate <=> Fumarate. Reaction R02164 (Alide_1959, Alide_1958, Alide_1961, Alide_1960), as in step 8 of module M00009.
(7) Fumarate <=> (S)-Malate. Reaction R01082 (Alide_1141, Alide_1142), as in step 9 of module M00009.
(8) (S)-Malate <=> Oxaloacetate. Reaction R00342 (Alide_1963), as in step 10 of module M00009.

Pentose phosphate pathway, non-oxidative phase, fructose-6P => ribose-5P (module M00007, complete in this genome):
(1) D-Fructose 6-phosphate + D-Glyceraldehyde 3-phosphate <=> D-Erythrose 4-phosphate + D-Xylulose 5-phosphate (R01067, EC 2.2.1.1). Catalysed by transketolase: Alide_2368, Alide_2369, Alide_2375, Alide_4169.
(2) D-Erythrose 4-phosphate + D-Fructose 6-phosphate <=> Sedoheptulose 7-phosphate + D-Glyceraldehyde 3-phosphate. Sedoheptulose 7-phosphate + D-Glyceraldehyde 3-phosphate <=> D-Erythrose 4-phosphate + D-Fructose 6-phosphate (R08575, EC 2.2.1.2). Catalysed by transaldolase: Alide_0816.
(3) Sedoheptulose 7-phosphate + D-Glyceraldehyde 3-phosphate <=> D-Ribose 5-phosphate + D-Xylulose 5-phosphate (R01641, EC 2.2.1.1). Catalysed by transketolase: Alide_2368, Alide_2369, Alide_2375, Alide_4169.
(4) D-Xylulose 5-phosphate <=> D-Ribulose 5-phosphate. D-Ribulose 5-phosphate <=> D-Xylulose 5-phosphate (R01529, EC 5.1.3.1). Catalysed by ribulose-phosphate 3-epimerase: Alide_4056.
(5) D-Ribulose 5-phosphate <=> D-Ribose 5-phosphate. D-Ribose 5-phosphate <=> D-Ribulose 5-phosphate (R01056, EC 5.3.1.6). Catalysed by ribose 5-phosphate isomerase A: Alide_2220.

Glyoxylate cycle (module M00012, complete in this genome):
(1) Acetyl-CoA + Oxaloacetate <=> Citrate. Reaction R00351 (Alide_1605, Alide_1956, Alide_1904), as in step 1 of module M00009.
(2) Citrate => cis-Aconitate. Reaction R01325 (Alide_3071, Alide_3460, Alide_1966), as in step 2 of module M00009.
(3) cis-Aconitate => Isocitrate. Reaction R01900 (Alide_3071, Alide_3460, Alide_1966), as in step 2 of module M00009.
(4) Isocitrate => Glyoxylate. Isocitrate <=> Succinate + Glyoxylate (R00479, EC 4.1.3.1). Catalysed by isocitrate/methylisocitrate lyase: Alide_2516.
(5) Acetyl-CoA + Glyoxylate <=> (S)-Malate. (S)-Malate + CoA <=> Acetyl-CoA + H2O + Glyoxylate (R00472, EC 2.3.3.9). Catalysed by malate synthase: Alide_4093.
(6) (S)-Malate <=> Oxaloacetate. Reaction R00342 (Alide_1963), as in step 10 of module M00009.

Glycine cleavage system (module M00621, complete in this genome):
(1) Glycine + Lipoylprotein <=> [Protein]-S8-aminomethyldihydrolipoyllysine + CO2 (R03425, EC 1.4.4.2). Catalysed by glycine cleavage system P protein (glycine dehydrogenase): Alide_2349.
(2) [Protein]-S8-aminomethyldihydrolipoyllysine + Tetrahydrofolate <=> Dihydrolipoylprotein + 5,10-Methylenetetrahydrofolate + Ammonia (R04125, EC 2.1.2.10). Catalysed by glycine cleavage system T protein (aminomethyltransferase): Alide_2347.
(3) Dihydrolipoylprotein => Lipoylprotein. Dihydrolipoylprotein + NAD+ <=> Lipoylprotein + NADH + H+ (R03815, EC 1.8.1.4). Catalysed by dihydrolipoyl dehydrogenase: Alide_0631, Alide_2228, Alide_2406, Alide_2668.
(4) From the substrate of step 2: Glycine + Tetrahydrofolate => Ammonia + 5,10-Methylenetetrahydrofolate. Glycine + Tetrahydrofolate + NAD+ <=> 5,10-Methylenetetrahydrofolate + Ammonia + CO2 + NADH + H+ (R01221, EC 1.4.1.27). Catalysed by glycine cleavage system P protein (glycine dehydrogenase): Alide_2349; dihydrolipoyl dehydrogenase: Alide_0631, Alide_2228, Alide_2406, Alide_2668; glycine cleavage system T protein (aminomethyltransferase): Alide_2347; glycine cleavage system H protein: Alide_2348.

Serine biosynthesis, glycerate-3P => serine (module M00020, complete in this genome):
(1) 3-Phospho-D-glycerate => 3-Phosphonooxypyruvate. 3-Phospho-D-glycerate + NAD+ <=> 3-Phosphonooxypyruvate + NADH + H+ (R01513, EC 1.1.1.95). Catalysed by D-3-phosphoglycerate dehydrogenase / 2-oxoglutarate reductase: Alide_0349, Alide_0949, Alide_2176.
(2) 3-Phosphonooxypyruvate => O-Phospho-L-serine. O-Phospho-L-serine + 2-Oxoglutarate <=> 3-Phosphonooxypyruvate + L-Glutamate (R04173, EC 2.6.1.52). Catalysed by phosphoserine aminotransferase: Alide_1854.
(3) O-Phospho-L-serine => L-Serine. O-Phospho-L-serine + H2O <=> L-Serine + Orthophosphate (R00582, EC 3.1.3.3). Catalysed by phosphoserine phosphatase: Alide_1306.

Cysteine biosynthesis, serine => cysteine (module M00021, complete in this genome):
(1) L-Serine => O-Acetyl-L-serine. L-Serine + Acetyl-CoA <=> O-Acetyl-L-serine + CoA (R00586, EC 2.3.1.30). Catalysed by serine O-acetyltransferase: Alide_1123.
(2) O-Acetyl-L-serine + Hydrogen sulfide => L-Cysteine. O-Acetyl-L-serine + Hydrogen sulfide <=> L-Cysteine + Acetate (R00897, EC 2.5.1.47). Catalysed by cysteine synthase: Alide_1351, Alide_1413, Alide_3737.

Phosphate acetyltransferase-acetate kinase pathway, acetyl-CoA => acetate (module M00579, complete in this genome):
(1) Acetyl-CoA <=> Acetyl phosphate. Acetyl-CoA + Orthophosphate <=> CoA + Acetyl phosphate (R00230, EC 2.3.1.8). Catalysed by phosphate acetyltransferase: Alide_2841, Alide_4068.
(2) Acetyl phosphate <=> Acetate. ATP + Acetate <=> ADP + Acetyl phosphate (R00315, EC 2.7.2.1). Catalysed by acetate kinase: Alide_2859, Alide_4069.

Reductive pentose phosphate cycle (Calvin cycle) (module M00165, partly present):
(1) CO2 + D-Ribulose 1,5-bisphosphate => 3-Phospho-D-glycerate. Reaction R00024. No gene is listed for this step.
(2) 3-Phospho-D-glycerate <=> 3-Phospho-D-glyceroyl phosphate. Reaction R01512 (Alide_4275), as in step 7 of module M00001.
(3) 3-Phospho-D-glyceroyl phosphate <=> D-Glyceraldehyde 3-phosphate. Reaction R01061 (Alide_4170), as in step 6 of module M00001.
(4) D-Glyceraldehyde 3-phosphate <=> Glycerone phosphate. Reaction R01015 (Alide_1044), as in step 5 of module M00001.
(5) D-Glyceraldehyde 3-phosphate + Glycerone phosphate <=> D-Fructose 1,6-bisphosphate. Reaction R01068 (Alide_4158), as in step 4 of module M00001.
(6) D-Fructose 1,6-bisphosphate => D-Fructose 6-phosphate. D-Fructose 1,6-bisphosphate + H2O <=> D-Fructose 6-phosphate + Orthophosphate (R00762, EC 3.1.3.11). Catalysed by fructose-1,6-bisphosphatase I: Alide_1484.
(7) D-Fructose 6-phosphate + D-Glyceraldehyde 3-phosphate <=> D-Erythrose 4-phosphate + D-Xylulose 5-phosphate. Reaction R01067 (Alide_2368, Alide_2369, Alide_2375, Alide_4169), as in step 1 of module M00007.
(8) D-Erythrose 4-phosphate + Glycerone phosphate => Sedoheptulose 1,7-bisphosphate. Sedoheptulose 1,7-bisphosphate <=> Glycerone phosphate + D-Erythrose 4-phosphate (R01829, EC 4.1.2.13). Catalysed by fructose-bisphosphate aldolase, class II: Alide_4158.
(9) From the product of step 7: D-Erythrose 4-phosphate + D-Fructose 6-phosphate <=> Sedoheptulose 7-phosphate + D-Glyceraldehyde 3-phosphate. Reaction R08575 (Alide_0816), as in step 2 of module M00007.
(10) From the product of step 8: Sedoheptulose 1,7-bisphosphate => Sedoheptulose 7-phosphate. Reaction R01845. No gene is listed for this step.
(11) Sedoheptulose 7-phosphate + D-Glyceraldehyde 3-phosphate <=> D-Ribose 5-phosphate + D-Xylulose 5-phosphate. Reaction R01641 (Alide_2368, Alide_2369, Alide_2375, Alide_4169), as in step 3 of module M00007.
(12) D-Ribose 5-phosphate <=> D-Ribulose 5-phosphate. Reaction R01056 (Alide_2220), as in step 5 of module M00007.
(13) From the product of step 11: D-Xylulose 5-phosphate <=> D-Ribulose 5-phosphate. Reaction R01529 (Alide_4056), as in step 4 of module M00007.
(14) D-Ribulose 5-phosphate => D-Ribulose 1,5-bisphosphate. Reaction R01523. No gene is listed for this step.

Formaldehyde assimilation, serine pathway (module M00346, partly present):
(1) Glycine => L-Serine. 5,10-Methylenetetrahydrofolate + Glycine + H2O <=> Tetrahydrofolate + L-Serine (R00945, EC 2.1.2.1). Catalysed by glycine hydroxymethyltransferase: Alide_1929.
(2) L-Serine => Hydroxypyruvate. Reaction R00588. No gene is listed for this step.
(3) Hydroxypyruvate => D-Glycerate. D-Glycerate + NAD+ <=> Hydroxypyruvate + NADH + H+ (R01388, EC 1.1.1.29). Catalysed by glycerate dehydrogenase: Alide_0994, Alide_2376.
(4) D-Glycerate => 2-Phospho-D-glycerate. D-Glycerate + ATP <=> 2-Phospho-D-glycerate + ADP (R08572, EC 2.7.1.165). Catalysed by glycerate 2-kinase: Alide_3101.
(5) 2-Phospho-D-glycerate <=> Phosphoenolpyruvate. Reaction R00658 (Alide_1091), as in step 9 of module M00001.
(6) Phosphoenolpyruvate => Oxaloacetate. Orthophosphate + Oxaloacetate <=> H2O + Phosphoenolpyruvate + CO2 (R00345, EC 4.1.1.31). Catalysed by phosphoenolpyruvate carboxylase: Alide_2810.
(7) Oxaloacetate <=> (S)-Malate. Reaction R00342 (Alide_1963), as in step 10 of module M00009.
(8) (S)-Malate => L-Malyl-CoA. Reaction R01256. No gene is listed for this step.
(9) L-Malyl-CoA <=> Glyoxylate. Reaction R00473. No gene is listed for this step.
(10) Glyoxylate => Glycine. Reaction R00588. No gene is listed for this step.

Entner-Doudoroff pathway, glucose-6P => glyceraldehyde-3P + pyruvate (module M00008, partly present):
(1) beta-D-Glucose 6-phosphate => D-Glucono-1,5-lactone 6-phosphate. Reaction R02736. No gene is listed for this step.
(2) D-Glucono-1,5-lactone 6-phosphate => 6-Phospho-D-gluconate. D-Glucono-1,5-lactone 6-phosphate + H2O <=> 6-Phospho-D-gluconate (R02035, EC 3.1.1.31). Catalysed by 6-phosphogluconolactonase: Alide_3463.
(3) 6-Phospho-D-gluconate => 2-Dehydro-3-deoxy-6-phospho-D-gluconate. 6-Phospho-D-gluconate <=> 2-Dehydro-3-deoxy-6-phospho-D-gluconate + H2O (R02036, EC 4.2.1.12). Catalysed by phosphogluconate dehydratase: Alide_2654.
(4) 2-Dehydro-3-deoxy-6-phospho-D-gluconate <=> D-Glyceraldehyde 3-phosphate + Pyruvate (R05605, EC 4.1.2.14). Catalysed by 2-dehydro-3-deoxyphosphogluconate aldolase / (4S)-4-hydroxy-2-oxoglutarate aldolase: Alide_2653.

Propanoyl-CoA metabolism, propanoyl-CoA => succinyl-CoA (module M00741, partly present):
(1) Propanoyl-CoA => (S)-Methylmalonyl-CoA. ATP + Propanoyl-CoA + HCO3- <=> ADP + Orthophosphate + (S)-Methylmalonyl-CoA (R01859, EC 6.4.1.3). Catalysed by propionyl-CoA carboxylase alpha subunit: Alide_2290; propionyl-CoA carboxylase beta subunit: Alide_2289; acetyl-CoA/propionyl-CoA/long-chain acyl-CoA carboxylase, biotin carboxylase, biotin carboxyl carrier protein: Alide_1634.
(2) (S)-Methylmalonyl-CoA => (R)-Methylmalonyl-CoA. Reaction R02765. No gene is listed for this step.
(3) (R)-Methylmalonyl-CoA <=> Succinyl-CoA (R00833, EC 5.4.99.2). Catalysed by methylmalonyl-CoA mutase: Alide_2287.

Further reactions:
* Acetyl-CoA => Malonyl-CoA. ATP + Acetyl-CoA + HCO3- <=> ADP + Orthophosphate + Malonyl-CoA (R00742, EC 6.4.1.2). Catalysed by acetyl-CoA carboxylase, biotin carboxylase subunit: Alide_1008, Alide_3667, Alide_4311; acetyl-CoA carboxylase carboxyl transferase subunit alpha: Alide_2121; acetyl-CoA carboxylase carboxyl transferase subunit beta: Alide_3149; acetyl-CoA carboxylase biotin carboxyl carrier protein: Alide_1003, Alide_1007, Alide_3668, Alide_4312; acetyl-CoA/propionyl-CoA/long-chain acyl-CoA carboxylase, biotin carboxylase, biotin carboxyl carrier protein: Alide_1634.
* 2-Methylfumaryl-CoA <=> 3-Methylfumaryl-CoA (R09283, EC 5.4.1.3). Catalysed by 2-methylfumaryl-CoA isomerase: Alide_3213.
* 3-Methylfumaryl-CoA => (3S)-Citramalyl-CoA. 3-Methylfumaryl-CoA + H2O <=> (3S)-Citramalyl-CoA (R09282, EC 4.2.1.153). Catalysed by 3-methylfumaryl-CoA hydratase: Alide_0163, Alide_2927.
* Crotonoyl-CoA <=> (S)-3-Hydroxybutanoyl-CoA. (S)-3-Hydroxybutanoyl-CoA <=> Crotonoyl-CoA + H2O (R03026, EC 4.2.1.150). Catalysed by short-chain-enoyl-CoA hydratase: Alide_2321, Alide_2408.
* (S)-3-Hydroxybutanoyl-CoA <=> Acetoacetyl-CoA. (S)-3-Hydroxybutanoyl-CoA + NAD+ <=> Acetoacetyl-CoA + NADH + H+ (R01975, EC 1.1.1.35). Catalysed by 3-hydroxyacyl-CoA dehydrogenase: Alide_0677, Alide_1563, Alide_3290, Alide_3762.
* Acetoacetyl-CoA <=> Acetyl-CoA. 2 Acetyl-CoA <=> CoA + Acetoacetyl-CoA (R00238, EC 2.3.1.9). Catalysed by acetyl-CoA C-acetyltransferase: Alide_0168, Alide_1564, Alide_1599, Alide_2185, Alide_2262, Alide_2635, Alide_2705, Alide_2936, Alide_3281, Alide_3761, Alide_3830, Alide_3913.
* Pyruvate => Phosphoenolpyruvate. ATP + Pyruvate + H2O <=> AMP + Phosphoenolpyruvate + Orthophosphate (R00199, EC 2.7.9.2). Catalysed by pyruvate, water dikinase: Alide_2797.
* Acetoacetyl-CoA <=> (R)-3-Hydroxybutanoyl-CoA. (R)-3-Hydroxybutanoyl-CoA + NADP+ <=> Acetoacetyl-CoA + NADPH + H+ (R01977, EC 1.1.1.36). Catalysed by acetoacetyl-CoA reductase: Alide_2263, Alide_2843.
* (2S)-Methylsuccinyl-CoA => 2-Methylfumaryl-CoA. (2S)-Methylsuccinyl-CoA + Electron-transferring flavoprotein <=> 2-Methylfumaryl-CoA + Reduced electron-transferring flavoprotein (R09293, EC 1.3.8.12). Catalysed by (2S)-methylsuccinyl-CoA dehydrogenase: Alide_3214.
* Hydrogen peroxide => Oxygen. 2 Hydrogen peroxide <=> Oxygen + 2 H2O (R00009, EC 1.11.1.6). Catalysed by catalase: Alide_2804.
* Acetate => Acetyl-CoA. ATP + Acetate + CoA <=> AMP + Diphosphate + Acetyl-CoA (R00235, EC 6.2.1.1). Catalysed by acetyl-CoA synthetase: Alide_1147, Alide_2935, Alide_4206, Alide_4322.
* 10-Formyltetrahydrofolate => 5,10-Methenyltetrahydrofolate. 5,10-Methenyltetrahydrofolate + H2O <=> 10-Formyltetrahydrofolate + H+ (R01655, EC 3.5.4.9). Catalysed by methylenetetrahydrofolate dehydrogenase (NADP+) / methenyltetrahydrofolate cyclohydrolase: Alide_2223.
* 5,10-Methenyltetrahydrofolate => 5,10-Methylenetetrahydrofolate. 5,10-Methylenetetrahydrofolate + NADP+ <=> 5,10-Methenyltetrahydrofolate + NADPH (R01220, EC 1.5.1.5). Catalysed by methylenetetrahydrofolate dehydrogenase (NADP+) / methenyltetrahydrofolate cyclohydrolase: Alide_2223.
* 5,10-Methylenetetrahydrofolate => 5-Methyltetrahydrofolate. 5-Methyltetrahydrofolate + NAD+ <=> 5,10-Methylenetetrahydrofolate + NADH + H+ (R07168, EC 1.5.1.54). Catalysed by methylenetetrahydrofolate reductase (NADH): Alide_0704.
* Propanoyl-CoA => Propenoyl-CoA. Electron-transferring flavoprotein + Propanoyl-CoA <=> Reduced electron-transferring flavoprotein + Propenoyl-CoA (R04432, EC 1.3.8.1). Catalysed by butyryl-CoA dehydrogenase: Alide_3828.
* 3-Oxopropanoate => Acetyl-CoA. 3-Oxopropanoate + CoA + NAD+ <=> Acetyl-CoA + CO2 + NADH + H+ (R00705, EC 1.2.1.18, 1.2.1.27). Catalysed by malonate-semialdehyde dehydrogenase (acetylating) / methylmalonate-semialdehyde dehydrogenase: Alide_0850, Alide_2555, Alide_4364.
* 3-Oxopropanoate => Acetyl-CoA. 3-Oxopropanoate + CoA + NADP+ <=> Acetyl-CoA + CO2 + NADPH + H+ (R00706, EC 1.2.1.18). Catalysed by malonate-semialdehyde dehydrogenase (acetylating) / methylmalonate-semialdehyde dehydrogenase: Alide_0850, Alide_2555, Alide_4364.
* (S)-Malate <=> Pyruvate + CO2. (S)-Malate + NADP+ <=> Pyruvate + CO2 + NADPH + H+ (R00216, EC 1.1.1.40). Catalysed by malate dehydrogenase (oxaloacetate-decarboxylating)(NADP+): Alide_3112, Alide_4374.
* D-Ribose 5-phosphate <=> 5-Phospho-alpha-D-ribose 1-diphosphate. ATP + D-Ribose 5-phosphate <=> AMP + 5-Phospho-alpha-D-ribose 1-diphosphate (R01049, EC 2.7.6.1). Catalysed by ribose-phosphate pyrophosphokinase: Alide_0982.
* 2-Oxoglutarate <=> L-Glutamate. L-Glutamate + NADP+ + H2O <=> 2-Oxoglutarate + Ammonia + NADPH + H+ (R00248, EC 1.4.1.3). Catalysed by glutamate dehydrogenase (NAD(P)+): Alide_0201.
* Pyruvate => Acetyl-CoA. Pyruvate + CoA + NAD+ <=> Acetyl-CoA + CO2 + NADH + H+ (R00209, EC 1.2.1.104). Catalysed by pyruvate dehydrogenase E1 component: Alide_2039, Alide_2226; dihydrolipoyl dehydrogenase: Alide_0631, Alide_2228, Alide_2406, Alide_2668; pyruvate dehydrogenase E2 component (dihydrolipoyllysine-residue acetyltransferase): Alide_2227, Alide_2407.
* Succinate semialdehyde <=> 4-Hydroxybutanoic acid. 4-Hydroxybutanoic acid + NAD+ <=> Succinate semialdehyde + NADH + H+ (R01644, EC 1.1.1.61). Catalysed by 4-hydroxybutyrate dehydrogenase / sulfolactaldehyde 3-reductase: Alide_0276.
* Butanoyl-CoA => Crotonoyl-CoA. Butanoyl-CoA + FAD <=> FADH2 + Crotonoyl-CoA (R01175, EC 1.3.8.1). Catalysed by butyryl-CoA dehydrogenase: Alide_3828.
* (S)-3-Hydroxybutanoyl-CoA <=> Acetoacetyl-CoA. (S)-3-Hydroxybutanoyl-CoA + NADP+ <=> Acetoacetyl-CoA + NADPH + H+ (R01976, EC 1.1.1.157). Catalysed by 3-hydroxybutyryl-CoA dehydrogenase: Alide_0560, Alide_1780.
* 2-Oxoglutarate => Succinyl-CoA. 2-Oxoglutarate + CoA + NAD+ <=> Succinyl-CoA + CO2 + NADH + H+ (R08549, EC 1.2.1.105). Catalysed by 2-oxoglutarate dehydrogenase E1 component: Alide_2670; dihydrolipoyl dehydrogenase: Alide_0631, Alide_2228, Alide_2406, Alide_2668; 2-oxoglutarate dehydrogenase E2 component (dihydrolipoamide succinyltransferase): Alide_2669.
* alpha-D-Glucose 6-phosphate <=> beta-D-Fructose 6-phosphate (R02740, EC 5.3.1.9). Catalysed by glucose-6-phosphate isomerase: Alide_0817.
* L-Serine => Ammonia + Pyruvate. L-Serine <=> Pyruvate + Ammonia (R00220, EC 4.3.1.17, 4.3.1.19). Catalysed by L-serine dehydratase: Alide_0131; threonine dehydratase: Alide_0114, Alide_0804, Alide_3896.
* Formate => CO2. Formate + NAD+ <=> H+ + CO2 + NADH (R00519, EC 1.17.1.9). Catalysed by formate dehydrogenase major subunit: Alide_3383, Alide_3389; formate dehydrogenase iron-sulfur subunit: Alide_3382; formate dehydrogenase subunit gamma: Alide_3380; formate dehydrogenase beta subunit: Alide_3390.
* D-Gluconic acid => 6-Phospho-D-gluconate. ATP + D-Gluconic acid <=> ADP + 6-Phospho-D-gluconate (R01737, EC 2.7.1.12). Catalysed by gluconokinase: Alide_2658.
* Formaldehyde => Formate. S-Formylglutathione + H2O <=> Formate + Glutathione (R00527, EC 3.1.2.12). Catalysed by S-formylglutathione hydrolase: Alide_2352.
* Formaldehyde => Formate. S-(Hydroxymethyl)glutathione + NAD+ <=> S-Formylglutathione + NADH + H+ (R06983, EC 1.1.1.284). Catalysed by S-(hydroxymethyl)glutathione dehydrogenase / alcohol dehydrogenase: Alide_2351.
* D-Glucono-1,5-lactone => D-Gluconic acid. D-Glucono-1,5-lactone + H2O <=> D-Gluconic acid (R01519, EC 3.1.1.17). Catalysed by gluconolactonase: Alide_0353.

Modules complete in this genome:
* Serine biosynthesis, glycerate-3P => serine (M00020)
* Cysteine biosynthesis, serine => cysteine (M00021)
* Citrate cycle, first carbon oxidation, oxaloacetate => 2-oxoglutarate (M00010)
* Citrate cycle, second carbon oxidation, 2-oxoglutarate => oxaloacetate (M00011)
* Glyoxylate cycle (M00012)
* Glycolysis, core module involving three-carbon compounds (M00002)
* PRPP biosynthesis, ribose-5P => PRPP (M00005)
* Glycolysis (Embden-Meyerhof pathway), glucose => pyruvate (M00001)
* Pentose phosphate pathway, non-oxidative phase, fructose-6P => ribose-5P (M00007)
* Citrate cycle (TCA cycle, Krebs cycle) (M00009)
* Glycine cleavage system (M00621)
* Phosphate acetyltransferase-acetate kinase pathway, acetyl-CoA => acetate (M00579)
* CAM (Crassulacean acid metabolism), dark (M00168)
* Pyruvate oxidation, pyruvate => acetyl-CoA (M00307)
* Methylcitrate cycle (M00982)
